One subsystem of GCF_042847175.1 (pascalaldo/bigg_models_data), a genome-scale metabolic model of an organism or community that the file does not name: 3 reactions and 3 genes.
The model file names no subsystems; reactions are grouped by the subsystem or pathway that their identifiers have in BiGG, VMH, KEGG or MetaCyc, so a group may be only a fragment of its pathway.

reaction | equation | compartment | EC | gene rule | PMID
Glycerate kinase | ATP + (R)-Glycerate -> 3-Phospho-D-glycerate + ADP + H+ | cytosol | - | CLOINNGCF_042847175_04260 | -
Glycerol kinase (reversible) | ATP + Glycerol -> ADP + Glycerol 3-phosphate + H+ | cytosol | - | CLOINNGCF_042847175_13235 | -
NAD diphosphatase, peroxisomal | H2O + NAD+ <-> AMP + NMN + 2 H+ | cytosol | - | CLOINNGCF_042847175_13820 | -

Genes: CLOINNGCF_042847175_04260, CLOINNGCF_042847175_13235, CLOINNGCF_042847175_13820

Subsystem: Lipid Metabolism